Organism: Homo sapiens
Category: Metabolic

Steps:
1. NADH + Dihydroxyacetone phosphate + Hydrogen Ion => NAD + Glycerol 3-phosphate; catalysed by Glycerol-3-phosphate dehydrogenase [NAD(+)], cytoplasmic (GPD1)
2. Octanoyl-CoA + Glycerol 3-phosphate => Coenzyme A + LPA(8:0/0:0); catalysed by Glycerol-3-phosphate acyltransferase 1, mitochondrial (GPAM)
3. LPA(8:0/0:0) + Isododecanoyl-CoA => Coenzyme A + PA(8:0/i-12:0); catalysed by 1-acyl-sn-glycerol-3-phosphate acyltransferase alpha (AGPAT1)
4. Water + PA(8:0/i-12:0) => DG(8:0/i-12:0/0:0) + Phosphate; catalysed by Phosphatidate phosphatase LPIN1 (LPIN1)
5. DG(8:0/i-12:0/0:0) + Isoeicosanoyl-CoA => Coenzyme A + TG(8:0/i-12:0/i-20:0); catalysed by Diacylglycerol O-acyltransferase 1 (DGAT1)

Linked pathways:
Glycolysis via Dihydroxyacetone phosphate

Proteins:
Glycerol-3-phosphate acyltransferase 1, mitochondrial (GPAM, Q9HCL2); Glycerol-3-phosphate dehydrogenase [NAD(+)], cytoplasmic (GPD1, P21695); 1-acyl-sn-glycerol-3-phosphate acyltransferase alpha (AGPAT1, Q99943); Diacylglycerol O-acyltransferase 1 (DGAT1, O75907); Phosphatidate phosphatase LPIN1 (LPIN1, Q14693)

Metabolites:
Coenzyme A; DG(8:0/i-12:0/0:0); Dihydroxyacetone phosphate; Glycerol 3-phosphate; Hydrogen Ion; Isododecanoyl-CoA; Isoeicosanoyl-CoA; LPA(8:0/0:0); NAD; NADH; Octanoyl-CoA; PA(8:0/i-12:0); Phosphate; TG(8:0/i-12:0/i-20:0); Water

Description:
A triglyceride (TG, triacylglycerol, TAG, or triacylglyceride) is an ester derived from glycerol and three fatty acids. Triglycerides are the main constituents of body fat in humans and other animals, as well as vegetable fat. They are also present in the blood to enable the bidirectional transference of adipose fat and blood glucose from the liver, and are a major component of human skin oils. (Wikipedia) De novo biosynthesis of triglycerides is also known as the phosphatidic acid pathway, and it is mainly associated with the liver and adipose tissue. All membrane-localized enzymes are coloured dark green in the image. First, dihydroxyacetone phosphate (or glycerone phosphate) from glycolysis is used by the cytosolic enzyme glycerol-3-phosphate dehydrogenase [NAD(+)] to synthesize sn-glycerol 3-phosphate. Second, the mitochondrial outer membrane enzyme glycerol-3-phosphate acyltransferase esterifies an acyl-group to the sn-1 position of sn-glycerol 3-phosphate to form 1-acyl-sn-glycerol 3-phosphate (lysophosphatidic acid or LPA). The next three steps are localized to the endoplasmic reticulum membrane. The enzyme 1-acyl-sn-glycerol-3-phosphate acyltransferase converts LPA into phosphatidic acid (1,2-diacyl-sn-glycerol 3-phosphate) by esterifying an acyl-group to the sn-2 position of the glycerol backbone. Next, magnesium-dependent phosphatidate phosphatase catalyzes the conversion of phosphatidic acid into diacylglycerol. Last, the enzyme diacylglycerol O-acyltransferase synthesizes triacylglycerol from diacylglycerol and a fatty acyl-CoA.

References:
PMID 18238778, PMID 21873652, PMID 16214399, PMID 8944226, PMID 24549054, PMID 7772607, PMID 14702039, PMID 17974005

Pathway: De Novo Triacylglycerol Biosynthesis TG(8:0/i-12:0/i-20:0) (SMP0037542, PW038445)